2702.331 (emmamglass/bacterialvaginosis_interactions): Nitrogen metabolism
Organism: Gardnerella vaginalis
3 reactions and 5 genes.
The model file names no subsystems; reactions are grouped by the subsystem or pathway that their identifiers have in BiGG, VMH, KEGG or MetaCyc, so a group may be only a fragment of its pathway.
Identifiers like gvg:HMPREF0421_20758 are KEGG genes, often of other species, which seem to stand in for this genome's matching genes.

1. ATP:carbamate phosphotransferase (rxn01016_c), EC 2.7.2.2
   Carbamate + ATP ⇌ ADP + Carbamoylphosphate  (cytosol)
   Genes: gvg:HMPREF0421_20758 or haxi:HAALTHF_04080n or gvg:HMPREF0421_20757

2. ammonium-hydroxide:NADP+ oxidoreductase (rxn14028_c), EC 1.7.1.4
   Nitrite + 3 NADH + 4 H+ → NH4OH + H2O + 3 NAD  (cytosol)
   Genes: mah:MEALZ_2286

3. reduced ferredoxin:dinitrogen oxidoreductase (ATP-hydrolysing) (rxn06874_c), EC 1.18.6.1
   N2 + 16 H2O + 16 ATP + 8 Reducedferredoxin ⇌ H2 + 16 ADP + 16 Phosphate + 2 NH3 + 6 H+ + 8 Oxidizedferredoxin  (cytosol)
   Genes: cyp:PCC8801_1785

Genes: gvg:HMPREF0421_20758, haxi:HAALTHF_04080n, gvg:HMPREF0421_20757, mah:MEALZ_2286, cyp:PCC8801_1785